Nucleotide Salvage Pathway in Bacillus subtilis subsp. subtilis str. 168
Subsystem of Mergem of iYO844 translated to bigg (mergem v1.1.0) (felipeg210303/B.-subtilis-FBA), a genome-scale metabolic model of Bacillus subtilis subsp. subtilis str. 168. It holds 55 reactions and 31 genes.
The model file names no subsystems; reactions are grouped by the subsystem or pathway that their identifiers have in BiGG, VMH, KEGG or MetaCyc, so a group may be only a fragment of its pathway.

- Adenosine + ATP => ADP + AMP + H+ in the cytosol. Adenosine kinase (EC 2.7.1.74, 2.7.1.20), encoded by dck. Rhea 20827, 20824; KEGG R00185; MetaNetX MNXR95456.
- Adenine + H2O + H+ => Hypoxanthine + Ammonium in the cytosol. Adenine deaminase (EC 3.5.4.2), encoded by adeC. Rhea 23690, 23689; KEGG R01244; MetaNetX MNXR95443.
- Inosine + Phosphate <=> Hypoxanthine + Alpha-D-Ribose 1-phosphate in the cytosol. Purine-nucleoside phosphorylase (Inosine) (EC 2.4.2.15, 2.4.2.1), encoded by pupG or deoD. Rhea 27649, 27647; KEGG R01863; MetaNetX MNXR103347.
- Deoxyinosine + Phosphate <=> 2-Deoxy-D-ribose 1-phosphate + Hypoxanthine in the cytosol. Purine-nucleoside phosphorylase (Deoxyinosine) (EC 2.4.2.1, 2.4.2.4), encoded by deoD or pupG. Rhea 27750, 27751; KEGG R02748; MetaNetX MNXR103348.
- Deoxyuridine + Phosphate <=> 2-Deoxy-D-ribose 1-phosphate + Uracil in the cytosol. Deoxyuridine phosphorylase (EC 2.4.2.3, 2.4.2.1, 2.4.2.4, 2.4.2.2), encoded by pdp. Rhea 22825, 22824; KEGG R02484; MetaNetX MNXR97818.
- Phosphate + Thymidine <=> 2-Deoxy-D-ribose 1-phosphate + Thymine in the cytosol. Thymidine phosphorylase (EC 2.4.2.4, 2.4.2.2), encoded by pdp. Rhea 16040, 16038; KEGG R01570; MetaNetX MNXR104887.
- Deoxyguanosine + Phosphate <=> 2-Deoxy-D-ribose 1-phosphate + Guanine in the cytosol. Purine-nucleoside phosphorylase (Deoxyguanosine) (EC 2.4.2.1, 2.4.2.4), encoded by deoD or pupG. Rhea 27741, 27738; KEGG R01969; MetaNetX MNXR103346.
- Guanine + H2O + H+ => Ammonium + Xanthine in the cytosol. Guanine deaminase (EC 3.5.4.3), encoded by guaN. Rhea 14665, 14667; KEGG R01676; MetaNetX MNXR100464.
- 5-Phospho-alpha-D-ribose 1-diphosphate + Xanthine => Diphosphate + Xanthosine 5'-phosphate in the cytosol. Xanthine phosphoribosyltransferase (EC 2.4.2.8, 2.4.2.22), encoded by xpt. Rhea 10800, 10803; KEGG R02142; MetaNetX MNXR105243.
- H2O + Xanthosine 5'-phosphate => Phosphate + Xanthosine in the cytosol. 5'-nucleotidase (XMP) (EC 3.1.3.5), encoded by yfkN. Rhea 28532, 28530; KEGG R02719; MetaNetX MNXR102029.
- Phosphate + Xanthosine <=> Alpha-D-Ribose 1-phosphate + Xanthine in the cytosol. Purine-nucleoside phosphorylase (Xanthosine) (EC 2.4.2.1, 2.4.2.-), encoded by pupG or deoD. Rhea 27639, 27638; KEGG R02297; MetaNetX MNXR103349.
- Phosphate + Uridine <=> Alpha-D-Ribose 1-phosphate + Uracil in the cytosol. Pyrimidine-nucleoside phosphorylase (uracil) (EC 2.4.2.3, 2.4.2.2), encoded by pdp. Rhea 24391, 24388; KEGG R01876; MetaNetX MNXR103377.
- Guanosine + Phosphate <=> Guanine + Alpha-D-Ribose 1-phosphate in the cytosol. Purine-nucleoside phosphorylase (Guanosine) (EC 2.4.2.15, 2.4.2.1), encoded by pupG or deoD. Rhea 13236, 13234; KEGG R02147; MetaNetX MNXR103345.
- 5-Phospho-alpha-D-ribose 1-diphosphate + Uracil => Diphosphate + UMP in the cytosol. Uracil phosphoribosyltransferase (EC 2.4.2.9), encoded by upp. Rhea 13018, 13019; KEGG R00966; MetaNetX MNXR105142.
- H2O + UMP => Phosphate + Uridine in the cytosol. 5'-nucleotidase (UMP) (EC 3.1.3.5), encoded by yfkN. Rhea 29362, 29360; KEGG R00963; MetaNetX MNXR102032.
- 3 UMP + H2O <=> Phosphate + Uridine in the cytosol. 3  nucleotidase  3  UMP (EC 3.1.3.6), encoded by yfkN. Rhea 27891, 27890; KEGG R01877; MetaNetX MNXR94932.
- ATP + Uridine => ADP + H+ + UMP in the cytosol. Uridine kinase  ATPUridine (EC 2.7.1.48, 2.7.1.213), encoded by udk. Rhea 16828, 16826; KEGG R00964; MetaNetX MNXR105162.
- ATP + UMP => ADP + UDP in the cytosol. UMP kinase (EC 2.7.4.4, 2.7.4.22, 2.7.4.14), encoded by cmk or pyrH. Rhea 24400, 24402; KEGG R00158; MetaNetX MNXR105118.
- H2O + Hypoxanthine + Nicotinamide adenine dinucleotide => H+ + Nicotinamide adenine dinucleotide - reduced + Xanthine in the cytosol. Hypoxanthine dehydrogenase (EC 1.17.1.4), encoded by pucC or pucE or pucA or pucD or pucB. Rhea 24671, 24672; KEGG R01768; MetaNetX MNXR100747.
- AMP + ATP <=> 2 ADP in the cytosol. Adenylate kinase (EC 2.7.4.3), encoded by adk. Rhea 12975, 12973; KEGG R00127; MetaNetX MNXR95450.
- ADPribose + H2O => AMP + 2 H+ + Alpha-D-Ribose 5-phosphate in the cytosol. ADPribose diphosphatase (EC 3.6.1.13), encoded by nudF. MetaNetX MNXR95480.
- ATP + DAMP <=> ADP + DADP in the cytosol. Deoxyadenylate kinase (EC 2.7.4.11, 2.7.4.13, 2.7.4.3), encoded by adk. Rhea 23100, 23103; KEGG R01547; MetaNetX MNXR96117.
- ATP + DADP <=> ADP + DATP in the cytosol. Nucleoside-diphosphate kinase (ATP:dADP) (EC 2.7.4.6), encoded by ndk. Rhea 27675, 27674; KEGG R01137; MetaNetX MNXR101940.
- ATP + CMP <=> ADP + CDP in the cytosol. Cytidylate kinase (CMP) (EC 2.7.4.25, 2.7.4.14), encoded by cmk. Rhea 11603, 11601; KEGG R00512; MetaNetX MNXR97047.
- ATP + CDP <=> ADP + CTP in the cytosol. Nucleoside-diphosphate kinase (ATP:CDP) (EC 2.7.4.6), encoded by ndk. Rhea 25240, 25239; KEGG R00570; MetaNetX MNXR101936.
- CDP + Reduced thioredoxin => DCDP + H2O + Oxidized thioredoxin in the cytosol. Ribonucleoside-diphosphate reductase (CDP) (EC 1.17.4.1), encoded by nrdE and nrdF and nrdI. KEGG R02024; MetaNetX MNXR104064.
- ATP + DCMP <=> ADP + DCDP in the cytosol. Cytidylate kinase (dCMP) (EC 2.7.4.13, 2.7.4.14, 2.7.4.25), encoded by cmk. Rhea 25096, 25094; KEGG R01665; MetaNetX MNXR97053.
- ATP + DCDP <=> ADP + DCTP in the cytosol. Nucleoside-diphosphate kinase (ATP:dCDP) (EC 2.7.4.6), encoded by ndk. Rhea 27678, 27681; KEGG R02326; MetaNetX MNXR101939.
- ATP + DGMP <=> ADP + DGDP in the cytosol. Deoxyguanylate kinase (dGMP:ATP) (EC 2.7.4.13, 2.7.4.12, 2.7.4.8), encoded by gmk. Rhea 12697, 12699; KEGG R02090; MetaNetX MNXR97320.
- ATP + DGDP <=> ADP + DGTP in the cytosol. Nucleoside-diphosphate kinase (ATP:dGDP) (EC 2.7.4.6), encoded by ndk. Rhea 27692, 27690; KEGG R01857; MetaNetX MNXR96118.
- ATP + GMP <=> ADP + GDP in the cytosol. Guanylate kinase (GMP:ATP) (EC 2.7.4.8), encoded by gmk. Rhea 20783, 20782; KEGG R00332; MetaNetX MNXR100144.
- ATP + GDP <=> ADP + GTP in the cytosol. Nucleoside-diphosphate kinase (ATP:GDP) (EC 2.7.4.6), encoded by ndk. Rhea 27689, 27686; KEGG R00330; MetaNetX MNXR96119.
- ATP + H+ + Nicotinate D-ribonucleotide <=> Deamino-NAD+ + Diphosphate in the cytosol. Nicotinate-nucleotide adenylyltransferase (EC 2.7.7.18, 2.7.7.1), encoded by nadD. Rhea 22863, 22861; KEGG R03005; MetaNetX MNXR101978.
- Reduced thioredoxin + UDP => DUDP + H2O + Oxidized thioredoxin in the cytosol. Ribonucleoside-diphosphate reductase (UDP) (EC 1.17.4.1), encoded by nrdE and nrdF and nrdI. KEGG R02018; MetaNetX MNXR104066.
- ATP + DUDP <=> ADP + DUTP in the cytosol. Nucleoside-diphosphate kinase (ATP:dUDP) (EC 2.7.4.6), encoded by ndk. Rhea 28584, 28583; KEGG R02331; MetaNetX MNXR101938.
- DUTP + H2O => DUMP + H+ + Diphosphate in the cytosol. DUTP diphosphatase (EC 3.6.1.-, 3.6.1.23, 3.6.1.9), encoded by dutA or dutB. Rhea 10251, 10249; KEGG R02100; MetaNetX MNXR97822.
- DUMP + 5,10-Methylenetetrahydrofolate => 7,8-Dihydrofolate + DTMP in the cytosol. Thymidylate synthase (EC 2.1.1.45), encoded by thyA or thyB. Rhea 12106, 12104; KEGG R02101; MetaNetX MNXR104889.
- ATP + DTMP <=> ADP + DTDP in the cytosol. DTMP kinase (EC 2.7.4.13, 2.7.4.12, 2.7.4.9), encoded by tmk. Rhea 13520, 13518; KEGG R02094; MetaNetX MNXR97804.
- ATP + DTDP <=> ADP + DTTP in the cytosol. Nucleoside-diphosphate kinase (ATP:dTDP) (EC 2.7.4.6), encoded by ndk. Rhea 27682, 27684; KEGG R02093; MetaNetX MNXR101937.
- DTMP + H2O => Phosphate + Thymidine in the cytosol. 5'-nucleotidase (dTMP) (EC 3.1.3.35, 3.1.3.89, 3.1.3.5), encoded by yfkN. Rhea 11081, 11083; KEGG R01569; MetaNetX MNXR102035.
- DUMP + H2O => Deoxyuridine + Phosphate in the cytosol. 5'-nucleotidase (dUMP) (EC 3.1.3.5, 3.1.3.89), encoded by yfkN. Rhea 29358, 29355; KEGG R02102; MetaNetX MNXR102028.
- ATP + DUMP <=> ADP + DUDP in the cytosol. Uridylate kinase (dUMP) (EC 2.7.4.13, 2.7.4.4, 2.7.4.9), encoded by tmk. Rhea 30658, 30655; KEGG R02098; MetaNetX MNXR105160.
- ATP + DUMP => ADP + DUDP in the cytosol. Uridylate kinase (dUMP) (EC 2.7.4.13, 2.7.4.4, 2.7.4.9), encoded by cmk or pyrH. Rhea 30658, 30655; KEGG R02098; MetaNetX MNXR105160.
- DGMP + H2O => Deoxyguanosine + Phosphate in the cytosol. 5'-nucleotidase (dGMP) (EC 3.1.3.5, 3.1.3.89), encoded by yfkN. Rhea 29382, 29380; KEGG R01968; MetaNetX MNXR102038.
- 2',3'-Cyclic CMP + H2O <=> 3 CMP + H+ in the cytosol. 2  3  cyclic nucleotide 2  phosphodiesterase  2  3  cyclic CMP (EC 3.1.4.16), encoded by yfkN. Rhea 27882, 27884; KEGG R03929; MetaNetX MNXR94724.
- DAMP + H2O => Deoxyadenosine + Phosphate in the cytosol. 5'-nucleotidase (dAMP) (EC 3.1.3.5, 3.1.3.89), encoded by yfkN. Rhea 29371, 29374; KEGG R02088; MetaNetX MNXR102036.
- GMP + H2O => Guanosine + Phosphate in the cytosol. 5'-nucleotidase (GMP) (EC 3.1.3.5), encoded by yfkN. Rhea 27715, 27716; KEGG R01227; MetaNetX MNXR100381.
- DCMP + H2O => Deoxycytidine + Phosphate in the cytosol. 5'-nucleotidase (dCMP) (EC 3.1.3.5, 3.1.3.89), encoded by yfkN. Rhea 29364, 29365; KEGG R01664; MetaNetX MNXR102033.
- Deoxycytidine + H2O + H+ => Deoxyuridine + Ammonium in the cytosol. Deoxycytidine deaminase (EC 3.5.4.5), encoded by cdd. Rhea 13436, 13434; KEGG R02485; MetaNetX MNXR97207.
- CMP + H2O => Cytidine + Phosphate in the cytosol. 5'-nucleotidase (CMP) (EC 3.1.3.5, 3.1.3.91), encoded by yfkN. Rhea 29370, 29368; KEGG R00511; MetaNetX MNXR102034.
- Cytidine + H2O + H+ => Ammonium + Uridine in the cytosol. Cytidine deaminase (EC 3.5.4.5), encoded by cdd. Rhea 16069, 16070; KEGG R01878; MetaNetX MNXR97039.
- ATP + Cytidine => ADP + CMP + H+ in the cytosol. ATP:cytidine 5'-phosphotransferase (EC 2.7.1.48, 2.7.1.213), encoded by udk. Rhea 24675, 24676; KEGG R00513; MetaNetX MNXR97041.
- Cytidine + GTP => CMP + GDP + H+ in the cytosol. Cytidine kinase (GTP) (EC 2.7.1.48, 2.7.1.213), encoded by udk. Rhea 28165, 28164; KEGG R00517; MetaNetX MNXR97042.
- ADP + Reduced thioredoxin => DADP + H2O + Oxidized thioredoxin in the cytosol. Ribonucleoside-diphosphate reductase (ADP) (EC 1.17.4.1), encoded by nrdE and nrdF and nrdI. KEGG R02017; MetaNetX MNXR104060.
- GDP + Reduced thioredoxin => DGDP + H2O + Oxidized thioredoxin in the cytosol. Ribonucleoside-diphosphate reductase (GDP) (EC 1.17.4.1), encoded by nrdE and nrdF and nrdI. KEGG R02019; MetaNetX MNXR104062.